A KEGG organism pathway
Organism: Acinetobacter baumannii BJAB07104 (Prokaryotes > Bacteria > other Gammaproteobacteria > Acinetobacter)
Genes are placed on KEGG's reference pathway by orthology. The organism may not use every step.

Reactions
* 4-Methylcatechol => 3-Methyl-cis,cis-hexadienedioate. 4-Methylcatechol + Oxygen <=> 3-Methyl-cis,cis-hexadienedioate (R05299, EC 1.13.11.1). Catalysed by catechol 1,2-dioxygenase: BJAB07104_01781.
* 3-Methyl-cis,cis-hexadienedioate => 4-Methylmuconolactone. 4-Methylmuconolactone <=> 3-Methyl-cis,cis-hexadienedioate (R05300, EC 5.5.1.1). Catalysed by muconate cycloisomerase: BJAB07104_01783.
* 3-Methyl-cis,cis-hexadienedioate <=> 3-Methylmuconolactone (R09229, EC 5.5.1.1). Catalysed by muconate cycloisomerase: BJAB07104_01783.

Name of this pathway: Toluene degradation - Acinetobacter baumannii BJAB07104
KEGG pathway abj00623
Class: Metabolism > Xenobiotics biodegradation and metabolism
